Porphyromonas gingivalis W83 SEED model (ModelSEED/ProjectNotebooks): Lysine Biosynthesis DAP Pathway
Organism: Porphyromonas gingivalis W83
4 reactions and 4 genes.

1. 2,3,4,5-Tetrahydrodipicolinate:NADP+ oxidoreductase, EC 1.3.1.26
   NADP + tetrahydrodipicolinate ⇌ NADPH + H+ + Dihydrodipicolinate  (cytosol)
   Genes: peg.1715

2. meso-2,6-Diaminoheptanedioate carboxy-lyase, EC 4.1.1.20
   H+ + meso-2,6-Diaminopimelate → CO2 + L-Lysine  (cytosol)
   Genes: peg.1877

3. meso-2,6-diaminoheptanedioate:NADP+ oxidoreductase (deaminating), EC 1.4.1.16
   H2O + NADP + meso-2,6-Diaminopimelate ⇌ NADPH + NH3 + H+ + L-2-Amino-6-oxopimelate  (cytosol)
   Genes: peg.708

4. L-Aspartate-4-semialdehyde hydro-lyase (adding pyruvate and, EC 4.2.1.52
   Pyruvate + L-Aspartate4-semialdehyde → 2 H2O + H+ + Dihydrodipicolinate  (cytosol)
   Genes: peg.1757

Genes: peg.1715, peg.1877, peg.708, peg.1757